Pathway: Degradation of aromatic compounds - Gordonia amicalis
KEGG pathway gami01220
Organism: Gordonia amicalis (Prokaryotes > Bacteria > Actinomycetota > Gordonia)
Projected from a reference pathway through KEGG orthologs, so not all of it need apply to this organism.
Class: Pathway map

## Benzoate degradation, benzoate => catechol / methylbenzoate => methylcatechol (module M00551, partly present)
1. Benzoate => (1R,6S)-1,6-Dihydroxycyclohexa-2,4-diene-1-carboxylate. Benzoate + NADH + H+ + Oxygen <=> (1R,6S)-1,6-Dihydroxycyclohexa-2,4-diene-1-carboxylate + NAD+ (R05621, EC 1.14.12.10). Catalysed by benzoate/toluate 1,2-dioxygenase subunit alpha: benA (IHQ52_00435); benzoate/toluate 1,2-dioxygenase subunit beta: benB (IHQ52_00440); benzoate/toluate 1,2-dioxygenase reductase component: IHQ52_00445.
2. (1R,6S)-1,6-Dihydroxycyclohexa-2,4-diene-1-carboxylate => Catechol. Reaction R00813. No gene is listed for this step.
3. New starting compound: Toluate => cis-1,2-Dihydroxy-4-methylcyclohexa-3,5-diene-1-carboxylate. Toluate + Oxygen + NADH + H+ <=> cis-1,2-Dihydroxy-4-methylcyclohexa-3,5-diene-1-carboxylate + NAD+ (R05290, EC 1.14.12.-). Catalysed by benzoate/toluate 1,2-dioxygenase subunit alpha: benA; benzoate/toluate 1,2-dioxygenase subunit beta: benB; benzoate/toluate 1,2-dioxygenase reductase component: IHQ52_00445.
4. cis-1,2-Dihydroxy-4-methylcyclohexa-3,5-diene-1-carboxylate => 4-Methylcatechol. Reaction R05292. No gene is listed for this step.
5. New starting compound: o-Toluate => 1,2-Dihydroxy-6-methylcyclohexa-3,5-dienecarboxylate. o-Toluate + Oxygen + NADH + H+ <=> 1,2-Dihydroxy-6-methylcyclohexa-3,5-dienecarboxylate + NAD+ (R05428, EC 1.14.12.-). Catalysed by benzoate/toluate 1,2-dioxygenase subunit alpha: benA; benzoate/toluate 1,2-dioxygenase subunit beta: benB; benzoate/toluate 1,2-dioxygenase reductase component: IHQ52_00445.
6. 1,2-Dihydroxy-6-methylcyclohexa-3,5-dienecarboxylate => 2,3-Dihydroxytoluene. Reaction R05314. No gene is listed for this step.
7. New starting compound: m-Methylbenzoate => 1,6-Dihydroxy-5-methylcyclohexa-2,4-dienecarboxylate. m-Methylbenzoate + NADH + Oxygen + H+ <=> 1,6-Dihydroxy-5-methylcyclohexa-2,4-dienecarboxylate + NAD+ (R05665, EC 1.14.12.-). Catalysed by benzoate/toluate 1,2-dioxygenase subunit alpha: benA; benzoate/toluate 1,2-dioxygenase subunit beta: benB; benzoate/toluate 1,2-dioxygenase reductase component: IHQ52_00445.
8. 1,6-Dihydroxy-5-methylcyclohexa-2,4-dienecarboxylate => 2,3-Dihydroxytoluene. Reaction R05309. No gene is listed for this step.

## Catechol ortho-cleavage, catechol => 3-oxoadipate (module M00568, partly present)
1. Catechol => cis,cis-Muconate. Catechol + Oxygen <=> cis,cis-Muconate (R00817, EC 1.13.11.1). Catalysed by catechol 1,2-dioxygenase: catA (IHQ52_00420), catA (IHQ52_10420).
2. cis,cis-Muconate => (S)-5-Oxo-2,5-dihydrofuran-2-acetate. Reaction R06989. No gene is listed for this step.
3. (S)-5-Oxo-2,5-dihydrofuran-2-acetate <=> 2-Oxo-2,3-dihydrofuran-5-acetate (R06990, EC 5.3.3.4). Catalysed by muconolactone D-isomerase: catC (IHQ52_00415).
4. 2-Oxo-2,3-dihydrofuran-5-acetate => 3-Oxoadipate. 2-Oxo-2,3-dihydrofuran-5-acetate + H2O <=> 3-Oxoadipate (R02991, EC 3.1.1.24). Catalysed by 3-oxoadipate enol-lactonase: pcaD (IHQ52_00465), IHQ52_19035.

## Further reactions
  2-Hydroxymuconate <=> gamma-Oxalocrotonate (R03966, EC 5.3.2.6). Catalysed by 4-oxalocrotonate tautomerase: IHQ52_12715.
  2-Hydroxy-2,4-pentadienoate => 4-Hydroxy-2-oxopentanoate. 2-Hydroxy-2,4-pentadienoate + H2O <=> 4-Hydroxy-2-oxopentanoate (R02601, EC 4.2.1.80). Catalysed by 2-keto-4-pentenoate hydratase: IHQ52_06760.
  4-Hydroxy-2-oxopentanoate => Pyruvate + Acetaldehyde. Acetaldehyde + Pyruvate <=> 4-Hydroxy-2-oxopentanoate (R00750, EC 4.1.3.39). Catalysed by 4-hydroxy 2-oxovalerate aldolase: dmpG (IHQ52_06770).
  Acetaldehyde => Acetyl-CoA. Acetaldehyde + CoA + NAD+ <=> Acetyl-CoA + NADH + H+ (R00228, EC 1.2.1.10). Catalysed by acetaldehyde dehydrogenase / alcohol dehydrogenase: adhE (IHQ52_16425); acetaldehyde dehydrogenase: IHQ52_06765.
  2-Hydroxy-5-methyl-cis,cis-muconate <=> 2-Oxo-5-methyl-cis-muconate (R05389, EC 5.3.2.6). Catalysed by 4-oxalocrotonate tautomerase: IHQ52_12715.
  trans-Cinnamate => cis-3-(3-Carboxyethenyl)-3,5-cyclohexadiene-1,2-diol. trans-Cinnamate + Oxygen + NADH + H+ <=> cis-3-(3-Carboxyethenyl)-3,5-cyclohexadiene-1,2-diol + NAD+ (R06783, EC 1.14.12.19). Catalysed by 3-phenylpropionate/trans-cinnamate dioxygenase ferredoxin reductase component: IHQ52_07585, IHQ52_12890.
  2-Hydroxycyclohexane-1-carbonyl-CoA => 2-Oxocyclohexane-1-carbonyl-CoA. 2-Hydroxycyclohexane-1-carbonyl-CoA + NAD+ <=> 2-Oxocyclohexane-1-carbonyl-CoA + NADH + H+ (R05582, EC 1.1.1.-). Catalysed by 2-hydroxycyclohexanecarboxyl-CoA dehydrogenase: IHQ52_12810.
  4-Methylcatechol => 3-Methyl-cis,cis-hexadienedioate. 4-Methylcatechol + Oxygen <=> 3-Methyl-cis,cis-hexadienedioate (R05299, EC 1.13.11.1). Catalysed by catechol 1,2-dioxygenase: catA.
  Toluate => cis-1,2-Dihydroxy-4-methylcyclohexa-3,5-diene-1-carboxylate. Toluate + Oxygen + NADPH + H+ <=> cis-1,2-Dihydroxy-4-methylcyclohexa-3,5-diene-1-carboxylate + NADP+ (R05291, EC 1.14.12.-). Catalysed by benzoate/toluate 1,2-dioxygenase subunit alpha: benA; benzoate/toluate 1,2-dioxygenase subunit beta: benB; benzoate/toluate 1,2-dioxygenase reductase component: IHQ52_00445.
  2-Carboxy-2,5-dihydro-5-oxofuran-2-acetate => 2-Oxo-2,3-dihydrofuran-5-acetate. 2-Carboxy-2,5-dihydro-5-oxofuran-2-acetate <=> 2-Oxo-2,3-dihydrofuran-5-acetate + CO2 (R03470, EC 4.1.1.44). Catalysed by 4-carboxymuconolactone decarboxylase: IHQ52_22355.
  Benzoate => (1R,6S)-1,6-Dihydroxycyclohexa-2,4-diene-1-carboxylate. Benzoate + NADPH + H+ + Oxygen <=> (1R,6S)-1,6-Dihydroxycyclohexa-2,4-diene-1-carboxylate + NADP+ (R05622, EC 1.14.12.10). Catalysed by benzoate/toluate 1,2-dioxygenase subunit alpha: benA; benzoate/toluate 1,2-dioxygenase subunit beta: benB; benzoate/toluate 1,2-dioxygenase reductase component: IHQ52_00445.
  Cyclohexanol => Cyclohexanone. Cyclohexanone + NADH + H+ <=> Cyclohexanol + NAD+ (R02229, EC 1.1.1.163). Catalysed by cyclopentanol dehydrogenase: IHQ52_01435.
  4-Hydroxyphenylacetate => 3,4-Dihydroxyphenylacetate. 4-Hydroxyphenylacetate + Oxygen + NADH + H+ <=> 3,4-Dihydroxyphenylacetate + NAD+ + H2O (R02698, EC 1.14.14.9). Catalysed by 4-hydroxyphenylacetate 3-monooxygenase: IHQ52_10425.
  3,4-Dihydroxy-9,10-secoandrosta-1,3,5(10)-triene-9,17-dione => 3-Hydroxy-5,9,17-trioxo-4,5:9,10-disecoandrosta-1(10),2-dien-4-oate. 3,4-Dihydroxy-9,10-secoandrosta-1,3,5(10)-triene-9,17-dione + Oxygen <=> 3-Hydroxy-5,9,17-trioxo-4,5:9,10-disecoandrosta-1(10),2-dien-4-oate (R04597, EC 1.13.11.25). Catalysed by 3,4-dihydroxy-9,10-secoandrosta-1,3,5(10)-triene-9,17-dione 4,5-dioxygenase: IHQ52_06835.
  Phenylpropanoate => cis-3-(Carboxy-ethyl)-3,5-cyclo-hexadiene-1,2-diol. Phenylpropanoate + Oxygen + NADH + H+ <=> cis-3-(Carboxy-ethyl)-3,5-cyclo-hexadiene-1,2-diol + NAD+ (R06782, EC 1.14.12.19). Catalysed by 3-phenylpropionate/trans-cinnamate dioxygenase ferredoxin reductase component: IHQ52_07585, IHQ52_12890.
  1-Hydroxymethylnaphthalene => 1-Naphthaldehyde. 1-Hydroxymethylnaphthalene + NAD+ <=> 1-Naphthaldehyde + NADH + H+ (R06917, EC 1.1.1.1). Catalysed by S-(hydroxymethyl)glutathione dehydrogenase / alcohol dehydrogenase: IHQ52_18875; acetaldehyde dehydrogenase / alcohol dehydrogenase: adhE; alcohol dehydrogenase, propanol-preferring: IHQ52_14565, IHQ52_21040.
  (2-Naphthyl)methanol => 2-Naphthaldehyde. (2-Naphthyl)methanol + NAD+ <=> 2-Naphthaldehyde + NADH + H+ (R06927, EC 1.1.1.1). Catalysed by S-(hydroxymethyl)glutathione dehydrogenase / alcohol dehydrogenase: IHQ52_18875; acetaldehyde dehydrogenase / alcohol dehydrogenase: adhE; alcohol dehydrogenase, propanol-preferring: IHQ52_14565, IHQ52_21040.
  2-Fluorobenzoate => 6-Fluorocyclohexadiene-cis,cis-1,2-diol-1-carboxylate. 2-Fluorobenzoate + NADH + H+ + Oxygen <=> 6-Fluorocyclohexadiene-cis,cis-1,2-diol-1-carboxylate + NAD+ (R08101, EC 1.14.12.10). Catalysed by benzoate/toluate 1,2-dioxygenase subunit alpha: benA; benzoate/toluate 1,2-dioxygenase subunit beta: benB; benzoate/toluate 1,2-dioxygenase reductase component: IHQ52_00445.
  3-Fluorobenzoate => 5-Fluorocyclohexadiene-cis,cis-1,2-diol-1-carboxylate. 3-Fluorobenzoate + NADH + H+ + Oxygen <=> 5-Fluorocyclohexadiene-cis,cis-1,2-diol-1-carboxylate + NAD+ (R08109, EC 1.14.12.10). Catalysed by benzoate/toluate 1,2-dioxygenase subunit alpha: benA; benzoate/toluate 1,2-dioxygenase subunit beta: benB; benzoate/toluate 1,2-dioxygenase reductase component: IHQ52_00445.
  4-Fluorobenzoate => 4-Fluorocyclohexadiene-cis,cis-1,2-diol-1-carboxylate. 4-Fluorobenzoate + NADH + H+ + Oxygen <=> 4-Fluorocyclohexadiene-cis,cis-1,2-diol-1-carboxylate + NAD+ (R08110, EC 1.14.12.10). Catalysed by benzoate/toluate 1,2-dioxygenase subunit alpha: benA; benzoate/toluate 1,2-dioxygenase subunit beta: benB; benzoate/toluate 1,2-dioxygenase reductase component: IHQ52_00445.
